One subsystem of AGORA2 Parabacteroides distasonis CL03T12C09, a genome-scale metabolic model of Parabacteroides distasonis CL03T12C09, version 2.01: 23 reactions and 30 genes.
Reactions are grouped by the subsystem they have in other AGORA2 strains.

- 3,4-Dihydroxypyridine + O-Acetyl-L-serine ⇌ 3-(3,4-Dihydroxypyridin-1-yl)-L-alanine + Acetate + 2 H+ in the cytoplasm. O3-Acetyl-L-serine acetate-lyase (adding 3,4-dihydroxypyridin-1-yl), encoded by HMPREF1075_RS05840.
- O-Acetyl-L-serine + Pyrazole ⇌ Acetate + beta-Pyrazol-1-ylalanine + H+ in the cytoplasm. O3-acetyl-L-serine:pyrazole 1-(2-amino-2-carboxyethyl)transferase, encoded by WP_005861830.1.
- L-aspartate + ATP → 4-Phospho-L-aspartate + ADP in the cytoplasm. aspartate kinase, irreversible, encoded by 999416.3.2414.peg or 999416.3.398.peg or 999416.3.4158.peg.
- L-Aspartate 4-semialdehyde + NADP+ + phosphate ⇌ 4-Phospho-L-aspartate + H+ + NADPH in the cytoplasm. aspartate-semialdehyde dehydrogenase (EC 1.2.1.11), encoded by 999416.3.3224_2.peg.
- Choline sulfate + H2O → Choline + H+ + sulfate in the cytoplasm. Choline sulfate sulfohydrolase (EC 3.1.6.6), encoded by HMPREF1075_RS18700.
- Choline + NAD+ → betaine aldehyde + H+ + NADH in the cytoplasm. choline dehydrogenase (EC 1.1.1.-, 1.1.1.1), encoded by WP_005857849.1.
- H+ + 3-hydroxypyruvate + NADH ⇌ D-glycerate + NAD+ in the cytoplasm. glycerate dehydrogenase (EC 1.1.1.29), encoded by HMPREF1075_RS11315 or HMPREF1075_RS17000 or HMPREF1075_RS11315 or HMPREF1075_RS17000 or HMPREF1075_RS17000 or HMPREF1075_RS11315.
- H+ + 3-hydroxypyruvate + NADPH ⇌ D-glycerate + NADP+ in the cytoplasm. Glycerate dehydrogenase (NADP) (EC 1.1.1.79, 1.1.1.81), encoded by HMPREF1075_RS11315 or HMPREF1075_RS17000 or HMPREF1075_RS17000 or HMPREF1075_RS11315.
- L-homoserine + NAD+ ⇌ L-Aspartate 4-semialdehyde + H+ + NADH in the cytoplasm. homoserine dehydrogenase (NADH) (EC 1.1.1.3), encoded by 999416.3.4158_1.peg.
- L-homoserine + NADP+ ⇌ L-Aspartate 4-semialdehyde + H+ + NADPH in the cytoplasm. homoserine dehydrogenase (NADPH) (EC 1.1.1.3), encoded by 999416.3.4158.peg.
- ATP + L-homoserine → ADP + H+ + O-phosphonato-L-homoserine(2-) in the cytoplasm. homoserine kinase (EC 2.7.1.39), encoded by 999416.3.4157_7.peg.
- H2O + O-phosphonato-L-homoserine(2-) → phosphate + L-threonine in the cytoplasm. Threonine Synthase (EC 4.2.3.1), encoded by 999416.3.4156.peg.
- L-threonine → Acetaldehyde + Glycine in the cytoplasm. Threonine aldolase, encoded by 999416.3.1083.peg.
- Glycine + H+ + Lipoylprotein → S-Aminomethyldihydrolipoylprotein + CO2 in the cytoplasm. glycine-cleavage complex (EC 1.4.4.2), encoded by HMPREF1075_RS04455.
- S-Aminomethyldihydrolipoylprotein + 5,6,7,8-Tetrahydrofolate → Dihydrolipolprotein + 5,10-Methylenetetrahydrofolate + Ammonium in the cytoplasm. glycine cleavage complex (EC 2.1.2.10), encoded by (HMPREF1075_RS15975 and HMPREF1075_RS20670) or HMPREF1075_RS17615 or purN [WP_005860699.1].
- Dihydrolipolprotein + NAD+ → H+ + Lipoylprotein + NADH in the cytoplasm. glycine-cleavage complex (EC 1.8.1.4), encoded by HMPREF1075_RS16645 or (HMPREF1075_RS04455 and HMPREF1075_RS15975) or (HMPREF1075_RS15975 and unknown genes.
- L-serine + 5,6,7,8-Tetrahydrofolate ⇌ Glycine + H2O + 5,10-Methylenetetrahydrofolate in the cytoplasm. Glycine Hydroxymethyltransferase, Reversible (EC 2.1.2.1), encoded by 999416.3.1400.peg.
- Acetyl-CoA + Glycine ⇌ L-2-amino-3-oxobutanoic acid + CoA in the cytoplasm. glycine C-acetyltransferase (EC 2.3.1.29), encoded by 999416.3.1433_4.peg or 999416.3.3491_4.peg or 999416.3.543_5.peg.
- NAD+ + L-threonine → L-2-amino-3-oxobutanoic acid + H+ + NADH in the cytoplasm. L-threonine dehydrogenase (EC 1.1.1.103), encoded by 999416.3.1434.peg.
- L-threonine → 2-Oxobutanoate + Ammonium in the cytoplasm. L-Threonine Deaminase (EC 4.3.1.19), encoded by 999416.3.439_1.peg.
- 3-Phospho-D-glycerate + NAD+ ⇌ 3-phosphonatooxypyruvate(3-) + H+ + NADH in the cytoplasm. 3-Phospho-D-glycerateNAD+ 2-oxidoreductase (EC 1.1.1.95), encoded by 999416.3.2320.peg or 999416.3.940.peg.
- 3-phosphonatooxypyruvate(3-) + L-glutamate → 2-Oxoglutarate + O-Phospho-L-serine in the cytoplasm. Phosphoserine Transaminase (EC 2.6.1.52), encoded by 999416.3.939_2.peg.
- H2O + O-Phospho-L-serine → phosphate + L-serine in the cytoplasm. Phosphoserine Phosphatase (L-Serine) (EC 3.1.3.3), encoded by 999416.3.1561_4.peg.

Genes: HMPREF1075_RS05840, WP_005861830.1, 999416.3.3224_2.peg, 999416.3.2414.peg, 999416.3.398.peg, 999416.3.4158.peg, WP_005857849.1, HMPREF1075_RS18700, HMPREF1075_RS04455, HMPREF1075_RS15975, HMPREF1075_RS20670, HMPREF1075_RS17615, purN, HMPREF1075_RS16645, 999416.3.1400.peg, 999416.3.1433_4.peg, 999416.3.3491_4.peg, 999416.3.543_5.peg, HMPREF1075_RS11315, HMPREF1075_RS17000, 999416.3.4158_1.peg, 999416.3.4157_7.peg, 999416.3.2320.peg, 999416.3.940.peg, 999416.3.939_2.peg, 999416.3.1561_4.peg, 999416.3.1083.peg, 999416.3.1434.peg, 999416.3.439_1.peg, 999416.3.4156.peg

Subsystem: Glycine, serine, alanine, and threonine metabolism